Alanine, aspartate and glutamate metabolism in Leptospira santarosai serovar Shermani str. LT 821
Subsystem of KBase model GCF_000313175.2, a genome-scale metabolic model of Leptospira santarosai serovar Shermani str. LT 821. It holds 9 reactions and 11 genes.
The model file names no subsystems; reactions are grouped by the subsystem or pathway that their identifiers have in BiGG, VMH, KEGG or MetaCyc, so a group may be only a fragment of its pathway.

1. L-Aspartic acid:oxygen oxidoreductase (deaminating) (rxn00262_c0), EC 1.4.3.16, 1.4.3.2
   H2O + O2 + L-Aspartate => NH3 + H2O2 + Oxaloacetate  (cytosol)
   Genes: nadB [LSS_RS10780]
   KEGG R00357

2. L-Aspartate:2-oxoglutarate aminotransferase (rxn00260_c0), EC 2.6.1.1
   2-Oxoglutarate + L-Aspartate <=> L-Glutamate + Oxaloacetate  (cytosol)
   Genes: LSS_RS07745 and LSS_RS10420 and LSS_RS07625 and LSS_RS04230
   KEGG R00355

3. L-glutamine:D-fructose-6-phosphate isomerase (deaminating) (rxn00555_c0), EC 2.6.1.16
   L-Glutamine + D-fructose-6-phosphate <=> L-Glutamate + D-Glucosamine phosphate  (cytosol)
   Genes: glmS [LSS_RS15355]
   KEGG R00768

4. L-Glutamate:ammonia ligase (ADP-forming) (rxn00187_c0), EC 6.3.1.2
   ATP + NH3 + L-Glutamate => ADP + Phosphate + L-Glutamine + H+  (cytosol)
   Genes: glnA [LSS_RS05670]
   KEGG R00253

5. L-Glutamine amidohydrolase (rxn00189_c0), EC 3.5.1.2, 3.5.1.38, 6.3.5.4
   H2O + L-Glutamine => NH3 + L-Glutamate  (cytosol)
   Genes: nadE [LSS_RS05120]
   KEGG R00256

6. L-Glutamate:NADP+ oxidoreductase (transaminating) (rxn00085_c0), EC 1.4.1.13
   NADP + 2 L-Glutamate <=> NADPH + 2-Oxoglutarate + L-Glutamine + H+  (cytosol)
   Genes: gltB [LSS_RS04505]
   KEGG R00114

7. L-aspartate:L-glutamine amido-ligase (AMP-forming) (rxn00416_c0), EC 6.3.5.4
   H2O + ATP + L-Aspartate + L-Glutamine => PPi + AMP + L-Glutamate + 2 H+ + L-Asparagine  (cytosol)
   KEGG R00578

8. L-Citrulline:L-aspartate ligase (AMP-forming) (rxn01434_c0), EC 6.3.4.5
   ATP + L-Aspartate + Citrulline <=> PPi + AMP + 2 H+ + L-Argininosuccinate  (cytosol)
   Genes: LSS_RS16450
   KEGG R01954

9. 2-(Nomega-L-arginino)succinate arginine-lyase (fumarate-forming) (rxn00802_c0), EC 4.3.2.1
   L-Argininosuccinate <=> L-Arginine + Fumarate  (cytosol)
   Genes: argH [LSS_RS07350]
   KEGG R01086

Genes: nadB, argH, glmS, glnA, nadE, LSS_RS07745, LSS_RS10420, LSS_RS07625, LSS_RS04230, LSS_RS16450, gltB